One subsystem of EMBL GEMs Ruminococcus flavefaciens XPD3002, a genome-scale metabolic model of Ruminococcus flavefaciens XPD3002: 23 reactions and 11 genes.
The model file names no subsystems; reactions are grouped by the subsystem or pathway that their identifiers have in BiGG, VMH, KEGG or MetaCyc, so a group may be only a fragment of its pathway.

1. Calcium / sodium antiporter (1:1)
   Calcium [cytosol] + Sodium [periplasm] <=> Sodium [cytosol] + Calcium [periplasm]
   Genes: WP_075424548.1

2. Copper transport in via permease (no H+)
   Cu2+ [periplasm] => Cu2+ [cytosol]
   Genes: WP_075424423.1

3. Enterochelin Esterase, EC 3.1.1
   Enterochelin + 3 H2O => 3 2,3-dihydroxybenzoylserine + 3 H+  (cytosol)

4. Potassium transport in via proton symport (periplasm)
   H+ [periplasm] + Potassium [periplasm] => H+ [cytosol] + Potassium [cytosol]
   Genes: WP_075424044.1

5. Magnesium (Mg+2) ABC transporter (ubtake, periplasm), EC 3.6.3.2
   ATP [cytosol] + H2O [cytosol] + Magnesium [periplasm] => ADP [cytosol] + H+ [cytosol] + Magnesium [cytosol] + Phosphate [cytosol]
   Genes: WP_082334898.1

6. Ammonia reversible transport (periplasm)
   Ammonium [periplasm] <=> Ammonium [cytosol]
   Genes: none (spontaneous)

7. Sulfate transport in via proton symport (periplasm to cytoplasm)
   H+ [periplasm] + Sulfate [periplasm] => H+ [cytosol] + Sulfate [cytosol]
   Genes: WP_075424244.1

8. Cadmium (Cd+2) transport out via proton antiport (periplasm)
   Cadmium [cytosol] + H+ [periplasm] => H+ [cytosol] + Cadmium [periplasm]
   Genes: WP_075425349.1

9. Cadmium (+2) transport in via permease (no H+)
   Cadmium [periplasm] => Cadmium [cytosol]
   Genes: WP_075424423.1

10. Cobalt (Co+2) transport out via proton antiport (periplasm)
   Co2+ [cytosol] + H+ [periplasm] => H+ [cytosol] + Co2+ [periplasm]
   Genes: WP_075425349.1

11. Cobalt transport in via permease (no H+)
   Co2+ [periplasm] => Co2+ [cytosol]
   Genes: WP_075424423.1

12. Iron (II) transport via ABC system (periplasm)
   ATP [cytosol] + H2O [cytosol] + Fe2+ [periplasm] => ADP [cytosol] + Fe2+ [cytosol] + H+ [cytosol] + Phosphate [cytosol]
   Genes: WP_075423942.1

13. Iron (Fe+2) transport out via proton antiport (periplasm)
   Fe2+ [cytosol] + H+ [periplasm] => H+ [cytosol] + Fe2+ [periplasm]
   Genes: WP_075425349.1

14. Iron (+2) transport in via permease (no H+)
   Fe2+ [periplasm] => Fe2+ [cytosol]
   Genes: WP_075424423.1

15. Manganese (Mn+2) transport out via proton antiport (periplasm)
   Mn2+ [cytosol] + H+ [periplasm] => H+ [cytosol] + Mn2+ [periplasm]
   Genes: WP_075425349.1

16. Manganese transport in via permease (no H+)
   Mn2+ [periplasm] => Mn2+ [cytosol]
   Genes: WP_075424423.1

17. Manganese Mn2 transport via ABC system periplasm, EC 3.6.3.35
   ATP [cytosol] + H2O [cytosol] + Mn2+ [periplasm] => ADP [cytosol] + H+ [cytosol] + Mn2+ [cytosol] + Phosphate [cytosol]
   Genes: WP_075423799.1 and WP_075424865.1 and WP_075424866.1

18. Nickle (Ni+2) transport out via proton antiport (periplasm)
   Nickel [cytosol] + H+ [periplasm] => H+ [cytosol] + Nickel [periplasm]
   Genes: WP_075425349.1

19. Nickel (+2) transport in via permease (no H+)
   Nickel [periplasm] => Nickel [cytosol]

20. Zinc (Zn+2) ABC transporter, efflux (periplasm), EC 3.6.3.5
   ATP [cytosol] + H2O [cytosol] + Zinc [cytosol] => ADP [cytosol] + H+ [cytosol] + Phosphate [cytosol] + Zinc [periplasm]
   Genes: WP_075423629.1

21. Zinc transport in via permease (no H+)
   Zinc [periplasm] => Zinc [cytosol]
   Genes: WP_075424423.1

22. Zinc (Zn+2) transport out via proton antiport (periplasm)
   Zinc [cytosol] + H+ [periplasm] => H+ [cytosol] + Zinc [periplasm]
   Genes: WP_075425349.1

23. Zinc (Zn+2) transport via ABC system (periplasm), EC 3.6.3.5
   ATP [cytosol] + H2O [cytosol] + Zinc [periplasm] => ADP [cytosol] + H+ [cytosol] + Phosphate [cytosol] + Zinc [cytosol]
   Genes: WP_075423799.1 and WP_075424865.1 and WP_075424866.1

Genes: WP_075424548.1, WP_075425349.1, WP_075424423.1, WP_075423942.1, WP_075424044.1, WP_082334898.1, WP_075423799.1, WP_075424865.1, WP_075424866.1, WP_075424244.1, WP_075423629.1

Subsystem: Inorganic Ion Transport and Metabolism